Generated by homology with MetaCyc database (JunGeng/Microbiota-D3): sucrose degradation III (sucrose invertase)
Organism: Intestinibacter bartlettii DSM 16795
3 reactions and 6 genes.

1. glucokinase;alpha-D-glucopyranose 6-kinase;ATP:D-glucose 6-phosphotransferase;hexokinase (GLUCOKIN-RXN), EC 2.7.1.1, 2.7.1.2
   ATP + D-Glucose => ADP + D-glucose-6-phosphate + H+  (system)
   Genes: NQ514_RS02655 or NQ514_RS02615 or NQ514_RS02595
   Rhea 17825; KEGG R01786, R00299

2. phosphohexose isomerase;phosphoglucose isomerase;glucose-6-phosphate isomerase;Glucose-6-phosphate isomerase;glucose 6-phosphate isomerase (PGLUCISOM-RXN), EC 5.3.1.9
   D-glucose-6-phosphate <=> beta-D-fructofuranose 6-phosphate  (system)
   Genes: NQ514_RS03375
   Rhea 11819; KEGG R00771

3. fructokinase;ATP:D-fructose 6-phosphotransferase;manno(fructo)kinase (FRUCTOKINASE-RXN), EC 2.7.1.4
   ATP + beta-D-fructofuranose => ADP + beta-D-fructofuranose 6-phosphate + H+  (system)
   Genes: NQ514_RS07815 or NQ514_RS01815
   Rhea 16126; KEGG R00760

Genes: NQ514_RS02655, NQ514_RS02615, NQ514_RS02595, NQ514_RS07815, NQ514_RS01815, NQ514_RS03375